1719.86 (emmamglass/Bacterial_Pathogens_GENRE_Database): phytyl diphosphate biosynthesis
Organism: Corynebacterium pseudotuberculosis
3 reactions and 1 gene.
The model file names no subsystems; reactions are grouped by the subsystem or pathway that their identifiers have in BiGG, VMH, KEGG or MetaCyc, so a group may be only a fragment of its pathway.
The model names genes by KEGG entries, such as blag:BLTE_02000. These are probably homologs, not this organism's own genes.

- NADPH + H+ + Geranylgeranyl diphosphate <=> Dihydrogeranylgeranyl diphosphate + NADP in the cytosol. RXN-7658 (EC 1.3.1.-), encoded by blag:BLTE_02000.
- NADPH + H+ + Dihydrogeranylgeranyl diphosphate <=> NADP + Tetrahydrogeranylgeranyl diphosphate in the cytosol. RXN-7659 (EC 1.3.1.-), encoded by blag:BLTE_02000.
- Tetrahydrogeranylgeranyl diphosphate + NADPH + H+ <=> NADP + Phytyl diphosphate in the cytosol. RXN-7660 (EC 1.3.1.-), encoded by blag:BLTE_02000.